AGORA2 Streptococcus sanguinis SK115: Propanoate metabolism
Organism: Streptococcus sanguinis SK115
9 reactions and 21 genes.

1. S Propane 1 2 diol dehydratase (12PPDSDH), EC 4.2.1.28
   (S)-propane-1,2-diol → H2O + Propanal  (cytosol)
   Genes: (HMPREF9382_RS04990 or WP_002907135.1) or (HMPREF9382_RS05000 or WP_002907134.1) or (WP_002898192.1 or HMPREF9382_RS04995)

2. 2-Hydroxybutyrate:NAD+ Oxidoreductase (2HBO), EC 1.1.1.27
   2-Hydroxybutyrate + NAD+ ⇌ 2-Oxobutanoate + H+ + NADH  (cytosol)
   Genes: DQM63_RS05915 [WP_002895436.1] or HMPREF9382_RS08065

3. 2-Oxobutanoate formate lyase (OBTFL), EC 2.3.1.54
   2-Oxobutanoate + CoA → Formate + Propanoyl-CoA  (cytosol)
   Genes: HMPREF9382_RS04080 or HMPREF9382_RS03860

4. Phosphate acetyltransferase (PTA2), EC 2.3.1.8
   phosphate + Propanoyl-CoA → CoA + Propanoyl phosphate  (cytosol)
   Genes: HMPREF9382_RS07995 or pta [WP_002900314.1]

5. Propionate kinase (PPAKr), EC 2.7.2.1
   ADP + Propanoyl phosphate ⇌ ATP + Propionate  (cytosol)
   Genes: (HMPREF9382_RS03475 or WP_002907131.1 or DQM63_RS10520 [WP_002901705.1]) or HMPREF9382_RS05025

6. S 2 Methyl 3 oxopropanoyl CoA pyruvate carboxyltransferase (PYRCT)
   (S)-methylmalonyl-CoA(5-) + Pyruvate ⇌ Oxaloacetate + Propanoyl-CoA  (cytosol)
   Genes: WP_002906387.1 or HMPREF9382_RS08555

7. Malonyl CoA pyruvate carboxytransferase (MALCOAPYRCT)
   Malonyl-CoA + Pyruvate ⇌ Acetyl-CoA + Oxaloacetate  (cytosol)
   Genes: WP_002906387.1 or HMPREF9382_RS08555

8. ATP:branched-chain-fatty-acid 1-phosphotransferase (BFAPT)
   ATP + H+ + Isobutyrate, 2-Methylpropanoate ⇌ 2-Methylpropanoyl phosphate + ADP  (cytosol)
   Genes: WP_002908087.1

9. 3-Oxopropanoate:NADP+ oxidoreductase (decarboxylating, CoA-acetylating) (MMSAD5)
   CoA + 3-oxopropanoate + NADP+ ⇌ H+ + Malonyl-CoA + NADPH  (cytosol)
   Genes: WP_002906543.1 or HMPREF9382_RS07935